Cardiolipin Biosynthesis CL(i-14:0/i-12:0/a-21:0/a-15:0) (SMP0061721, PW062673)

Organism: Homo sapiens
Category: Metabolite Pathway / Disease

Description
Cardiolipin (CL) is an important component of the inner mitochondrial membrane where it constitutes about 20% of the total lipid composition. It is essential for the optimal function of numerous enzymes that are involved in mitochondrial energy metabolism. (Wikipedia) Cardiolipin biosynthesis occurs mainly in the mitochondria, but there also exists an alternative synthesis route for CDP-diacylglycerol that takes place in the endoplasmic reticulum. This second route may supplement this pathway. All membrane-localized enzymes are coloured dark green in the image. First, dihydroxyacetone phosphate (or glycerone phosphate) from glycolysis is used by the cytosolic enzyme glycerol-3-phosphate dehydrogenase [NAD(+)] to synthesize sn-glycerol 3-phosphate. Second, the mitochondrial outer membrane enzyme glycerol-3-phosphate acyltransferase esterifies an acyl-group to the sn-1 position of sn-glycerol 3-phosphate to form 1-acyl-sn-glycerol 3-phosphate (lysophosphatidic acid or LPA). Third, the enzyme 1-acyl-sn-glycerol-3-phosphate acyltransferase converts LPA into phosphatidic acid (PA or 1,2-diacyl-sn-glycerol 3-phosphate) by esterifying an acyl-group to the sn-2 position of the glycerol backbone. PA is then transferred to the inner mitochondrial membrane to continue cardiolipin synthesis. Fourth, magnesium-dependent phosphatidate cytidylyltransferase catalyzes the conversion of PA into CDP-diacylglycerol. Fifth, CDP-diacylglycerol--glycerol-3-phosphate 3-phosphatidyltransferase synthesizes phosphatidylglycerophosphate (PGP). Sixth, phosphatidylglycerophosphatase and protein-tyrosine phosphatase dephosphorylates PGP to form phosphatidylglycerol (PG). Last, cardiolipin synthase catalyzes the synthesis of cardiolipin by transferring a phosphatidyl group from a second CDP-diacylglycerol to PG. It requires a divalent metal cation cofactor. Newly synthesized cardiolipins undergo remodeling, a process carried out by the enzyme tafazzin. A mutated tafazzin gene disrupts this post-synthetic remodeling and causes Barth syndrome (BTHS), an X-linked human disease (PMID: 16973164). BTHS patients seem to lack acyl specificity and consequently, many potential cardiolipin species can exist (PMID: 16226238).

Steps
1. NADH + Dihydroxyacetone phosphate + Hydrogen Ion => NAD + Glycerol 3-phosphate; catalyst: Glycerol-3-phosphate dehydrogenase [NAD(+)], cytoplasmic (GPD1)
2. Isotetradecanoyl-CoA + Glycerol 3-phosphate => Coenzyme A + LPA(i-14:0/0:0); catalyst: Glycerol-3-phosphate acyltransferase 1, mitochondrial (GPAM)
3. LPA(i-14:0/0:0) + Isododecanoyl-CoA => Coenzyme A + PA(i-14:0/i-12:0); catalyst: 1-acyl-sn-glycerol-3-phosphate acyltransferase epsilon (AGPAT5)
4. PA(i-14:0/i-12:0) + Cytidine triphosphate => CDP-DG(i-14:0/i-12:0) + Pyrophosphate; catalyst: Phosphatidate cytidylyltransferase 2 (CDS2); EC 2.7.7.41
5. CDP-DG(i-14:0/i-12:0) + Glycerol 3-phosphate => Cytidine monophosphate + PGP(i-14:0/i-12:0); catalyst: CDP-diacylglycerol--glycerol-3-phosphate 3-phosphatidyltransferase, mitochondrial (PGS1); EC 2.7.8.5
6. Water + PGP(i-14:0/i-12:0) => PG(i-14:0/i-12:0) + Phosphate; catalyst: Phosphatidylglycerophosphatase and protein-tyrosine phosphatase 1 (PTPMT1)
7. PG(i-14:0/i-12:0) + CDP-DG(a-21:0/a-15:0) => Cytidine monophosphate + CL(i-14:0/i-12:0/a-21:0/a-15:0); catalyst: Cardiolipin synthase (CRLS1)

Linked pathways
Glycolysis via Dihydroxyacetone phosphate

Proteins
Phosphatidate cytidylyltransferase 2 (CDS2, O95674); Cardiolipin synthase (CRLS1, Q9UJA2); CDP-diacylglycerol--glycerol-3-phosphate 3-phosphatidyltransferase, mitochondrial (PGS1, Q32NB8); Glycerol-3-phosphate acyltransferase 1, mitochondrial (GPAM, Q9HCL2); Glycerol-3-phosphate dehydrogenase [NAD(+)], cytoplasmic (GPD1, P21695); Phosphatidylglycerophosphatase and protein-tyrosine phosphatase 1 (PTPMT1, Q8WUK0); 1-acyl-sn-glycerol-3-phosphate acyltransferase epsilon (AGPAT5, Q9NUQ2)

Metabolites
CDP-DG(a-21:0/a-15:0); CDP-DG(i-14:0/i-12:0); CL(i-14:0/i-12:0/a-21:0/a-15:0); Coenzyme A; Cytidine monophosphate; Cytidine triphosphate; Dihydroxyacetone phosphate; Glycerol 3-phosphate; Hydrogen Ion; Isododecanoyl-CoA; Isotetradecanoyl-CoA; LPA(i-14:0/0:0); NAD; NADH; PA(i-14:0/i-12:0); PG(i-14:0/i-12:0); PGP(i-14:0/i-12:0); Phosphate; Pyrophosphate; Water

References
PMID 16678169, PMID 21173190, PMID 22409430, PMID 18238778, PMID 16460752, PMID 24549054, PMID 7772607, PMID 14702039, PMID 17974005